One subsystem of 446.995 (emmamglass/PATHGENN), a genome-scale metabolic model of Legionella pneumophila: 10 reactions and 9 genes.
The model file names no subsystems; reactions are grouped by the subsystem or pathway that their identifiers have in BiGG, VMH, KEGG or MetaCyc, so a group may be only a fragment of its pathway.
The model names genes by KEGG entries, such as lpf:lpl0943. These are probably homologs, not this organism's own genes.

1. ATP:pantothenate 4'-phosphotransferase, EC 2.7.1.33, 2.7.1.34
   Pantetheine + ATP <-> Phosphopantetheine + ADP + H+  (cytosol)
   Genes: lpf:lpl0943

2. Pantetheine-Phosphate Adenylyltransferase, EC 2.7.7.3
   ATP + Phosphopantetheine -> PPi + Dephospho-CoA  (cytosol)
   Genes: lph:LPV_0655

3. Dephospho-Coa Kinase, EC 2.7.1.24
   ATP + Dephospho-CoA -> ADP + CoA + H+  (cytosol)
   Genes: asu:Asuc_0609 or amyc:CU254_22845 or lpm:LP6_1448

4. ATP:pantothenate 4'-phosphotransferase, EC 2.7.1.33
   PAN + ATP <-> ADP + H+ + 4-phosphopantothenate  (cytosol)
   Genes: lpf:lpl0943

5. (R)-4'-Phosphopantothenate:L-Cysteine Ligase, EC 6.3.2.5
   4-phosphopantothenate + CTP + L-Cysteine -> PPi + CMP + 2 H+ + (R)-4'-Phosphopantothenoyl-L-cysteine  (cytosol)
   Genes: lpf:lpl2408

6. N-[(R)-4'-Phosphopantothenoyl]-L-cysteine carboxy-lyase, EC 4.1.1.36
   (R)-4'-Phosphopantothenoyl-L-cysteine + H+ -> Phosphopantetheine + CO2  (cytosol)
   Genes: lpf:lpl2408

7. ATP:pantothenate 4'-phosphotransferase, EC 2.7.1.33
   N-Pantothenoylcysteine + ATP <-> ADP + H+ + (R)-4'-Phosphopantothenoyl-L-cysteine  (cytosol)
   Genes: lpf:lpl0943

8. CoA:apo-[acyl-carrier-protein] pantetheinephosphotransferase, EC 2.7.8.-, 2.7.8.7
   apo-ACP + CoA <-> Adenosine 3-5-bisphosphate + ACP  (cytosol)
   Genes: lpo:LPO_0863

9. Acetolactate Synthase, EC 2.2.1.6
   2 Pyruvate + H+ -> ALCTT + CO2  (cytosol)
   Genes: rub:GBA63_11955

10. 3-CH3-2-OXOBUTANOATE-OH-CH3-XFER-RXN, EC 2.1.2.11
   H2O + 3-Methyl-2-oxobutanoate + 5-10-Methylenetetrahydrofolate <-> 2-Dehydropantoate + Tetrahydrofolate  (cytosol)
   Genes: lpo:LPO_2940

Subsystem: Pantothenate and CoA biosynthesis